De Novo Triacylglycerol Biosynthesis TG(15:0/15:0/18:2(9Z,12Z)) (SMP0064750, PW065760)

Organism: Mus musculus
Category: Metabolic

Description:
A triglyceride (TG, triacylglycerol, TAG, or triacylglyceride) is an ester derived from glycerol and three fatty acids. Triglycerides are the main constituents of body fat in humans and other animals, as well as vegetable fat. They are also present in the blood to enable the bidirectional transference of adipose fat and blood glucose from the liver, and are a major component of human skin oils (Wikipedia). De novo biosynthesis of triglycerides is also known as the phosphatidic acid pathway, and it is mainly associated with the liver and adipose tissue. All membrane-localized enzymes are coloured dark green in the image. First, dihydroxyacetone phosphate (or glycerone phosphate) from glycolysis is used by the cytosolic enzyme glycerol-3-phosphate dehydrogenase [NAD(+)] to synthesize sn-glycerol 3-phosphate. Second, the mitochondrial outer membrane enzyme glycerol-3-phosphate acyltransferase esterifies an acyl-group to the sn-1 position of sn-glycerol 3-phosphate to form 1-acyl-sn-glycerol 3-phosphate (lysophosphatidic acid or LPA). The next three steps are localized to the endoplasmic reticulum membrane. The enzyme 1-acyl-sn-glycerol-3-phosphate acyltransferase converts LPA into phosphatidic acid (1,2-diacyl-sn-glycerol 3-phosphate) by esterifying an acyl-group to the sn-2 position of the glycerol backbone. Next, magnesium-dependent phosphatidate phosphatase catalyzes the conversion of phosphatidic acid into diacylglycerol. Last, the enzyme diacylglycerol O-acyltransferase synthesizes triacylglycerol from diacylglycerol and a fatty acyl-CoA.

Steps:
1. NADH + Dihydroxyacetone phosphate + Hydrogen Ion => NAD + Glycerol 3-phosphate; catalyst: Glycerol-3-phosphate dehydrogenase [NAD(+)], cytoplasmic (Gpd1)
2. Pentadecanoyl-CoA + Glycerol 3-phosphate => Coenzyme A + LPA(15:0/0:0); catalyst: Glycerol-3-phosphate acyltransferase 1, mitochondrial (Gpam)
3. Transport: LPA(15:0/0:0) [Mitochondrial Outer Membrane] => LPA(15:0/0:0) [Endoplasmic Reticulum Membrane]
4. Pentadecanoyl-CoA + LPA(15:0/0:0) => Coenzyme A + PA(15:0/15:0); catalyst: 1-acyl-sn-glycerol-3-phosphate acyltransferase beta (Agpat2)
5. Water + PA(15:0/15:0) => Phosphate + DG(15:0/15:0/0:0); catalyst: Phosphatidate phosphatase LPIN1 (Lpin1)
6. Linoleoyl-CoA + DG(15:0/15:0/0:0) => TG(15:0/15:0/18:2(9Z,12Z)) + Coenzyme A; catalyst: Diacylglycerol O-acyltransferase 1 (Dgat1)

Linked pathways:
Glycolysis via Dihydroxyacetone phosphate

Proteins:
Diacylglycerol O-acyltransferase 1 (Dgat1, Q9Z2A7); Glycerol-3-phosphate acyltransferase 1, mitochondrial (Gpam, Q61586); Phosphatidate phosphatase LPIN1 (Lpin1, Q91ZP3); 1-acyl-sn-glycerol-3-phosphate acyltransferase beta (Agpat2, Q8K3K7); Glycerol-3-phosphate dehydrogenase [NAD(+)], cytoplasmic (Gpd1, P13707)

Metabolites:
Coenzyme A; DG(15:0/15:0/0:0); Dihydroxyacetone phosphate; Glycerol 3-phosphate; Hydrogen Ion; LPA(15:0/0:0); Linoleoyl-CoA; NAD; NADH; PA(15:0/15:0); Pentadecanoyl-CoA; Phosphate; TG(15:0/15:0/18:2(9Z,12Z)); Water